Organism: Mus musculus
Category: Metabolic
Propagated by homology from PW022134

Description:
A triglyceride (TG, triacylglycerol, TAG, or triacylglyceride) is an ester derived from glycerol and three fatty acids. Triglycerides are the main constituents of body fat in humans and other animals, as well as vegetable fat. They are also present in the blood to enable the bidirectional transference of adipose fat and blood glucose from the liver, and are a major component of human skin oils (Wikipedia). De novo biosynthesis of triglycerides is also known as the phosphatidic acid pathway, and it is mainly associated with the liver and adipose tissue. All membrane-localized enzymes are coloured dark green in the image. First, dihydroxyacetone phosphate (or glycerone phosphate) from glycolysis is used by the cytosolic enzyme glycerol-3-phosphate dehydrogenase [NAD(+)] to synthesize sn-glycerol 3-phosphate. Second, the mitochondrial outer membrane enzyme glycerol-3-phosphate acyltransferase esterifies an acyl-group to the sn-1 position of sn-glycerol 3-phosphate to form 1-acyl-sn-glycerol 3-phosphate (lysophosphatidic acid or LPA). The next three steps are localized to the endoplasmic reticulum membrane. The enzyme 1-acyl-sn-glycerol-3-phosphate acyltransferase converts LPA into phosphatidic acid (1,2-diacyl-sn-glycerol 3-phosphate) by esterifying an acyl-group to the sn-2 position of the glycerol backbone. Next, magnesium-dependent phosphatidate phosphatase catalyzes the conversion of phosphatidic acid into diacylglycerol. Last, the enzyme diacylglycerol O-acyltransferase synthesizes triacylglycerol from diacylglycerol and a fatty acyl-CoA.

Reactions and transport:
1. NADH + Dihydroxyacetone phosphate + Hydrogen Ion => NAD + Glycerol 3-phosphate; enzyme: Glycerol-3-phosphate dehydrogenase [NAD(+)], cytoplasmic (Gpd1)
2. Palmitoleyl-CoA + Glycerol 3-phosphate => Coenzyme A + LPA(16:1(9Z)/0:0); enzyme: Glycerol-3-phosphate acyltransferase 1, mitochondrial (Gpam)
3. Transport: LPA(16:1(9Z)/0:0) [Mitochondrial Outer Membrane] => LPA(16:1(9Z)/0:0) [Endoplasmic Reticulum Membrane]
4. Eicosanoyl-CoA + LPA(16:1(9Z)/0:0) => Coenzyme A + PA(16:1(9Z)/20:0); enzyme: 1-acyl-sn-glycerol-3-phosphate acyltransferase beta (Agpat2)
5. Water + PA(16:1(9Z)/20:0) => DG(16:1(9Z)/20:0/0:0) + Phosphate; enzyme: Phosphatidate phosphatase LPIN1 (Lpin1)
6. Eicosapentaenoyl-CoA + DG(16:1(9Z)/20:0/0:0) => Coenzyme A + TG(16:1(9Z)/20:0/20:5(5Z,8Z,11Z,14Z,17Z)); enzyme: Diacylglycerol O-acyltransferase 1 (Dgat1)

Linked pathways:
Glycolysis via Dihydroxyacetone phosphate

Proteins:
Diacylglycerol O-acyltransferase 1 (Dgat1, Q9Z2A7); Glycerol-3-phosphate acyltransferase 1, mitochondrial (Gpam, Q61586); Phosphatidate phosphatase LPIN1 (Lpin1, Q91ZP3); 1-acyl-sn-glycerol-3-phosphate acyltransferase beta (Agpat2, Q8K3K7); Glycerol-3-phosphate dehydrogenase [NAD(+)], cytoplasmic (Gpd1, P13707)

Metabolites:
Coenzyme A; DG(16:1(9Z)/20:0/0:0); Dihydroxyacetone phosphate; Eicosanoyl-CoA; Eicosapentaenoyl-CoA; Glycerol 3-phosphate; Hydrogen Ion; LPA(16:1(9Z)/0:0); NAD; NADH; PA(16:1(9Z)/20:0); Palmitoleyl-CoA; Phosphate; TG(16:1(9Z)/20:0/20:5(5Z,8Z,11Z,14Z,17Z)); Water

References:
PMID 8944226

Pathway: De Novo Triacylglycerol Biosynthesis TG(16:1(9Z)/20:0/20:5(5Z,8Z,11Z,14Z,17Z)) (SMP0065651, PW066661)